# 2-Oxocarboxylic acid metabolism - Enterococcus gilvus
KEGG pathway egv01210
Organism: Enterococcus gilvus (Prokaryotes > Bacteria > Bacilli > Enterococcus)
Projected from a reference pathway through KEGG orthologs, so not all of it need apply to this organism.
Class: Pathway map

2-Oxocarboxylic acids, also called 2-oxo acids and alpha-keto acids, are the most elementary set of metabolites that includes pyruvate (2-oxopropanoate), 2-oxobutanoate, oxaloacetate (2-oxosuccinate) and 2-oxoglutarate. This diagram illustrates the architecture of chain extension and modification reaction modules for 2-oxocarboxylic acids. The chain extension module RM001 is a tricarboxylic pathway where acetyl-CoA derived carbon is used to extend the chain length by one. The chain modification modules RM002 (including RM032) and RM033, together with a reductive amination step (RC00006 or RC00036), generate basic and branched-chain amino acids, respectively. The modification module RM030 is used in the biosynthesis of glucosinolates, a class of plant secondary metabolites, for conversion to oxime followed by addition of thio-glucose moiety. Furthermore, the chain extension from 2-oxoadipate to 2-oxosuberate is followed by coenzyme B biosynthesis in methonogenic archaea.

Valine/isoleucine biosynthesis, pyruvate => valine / 2-oxobutanoate => isoleucine (module M00019, complete in this genome)
1) Pyruvate => (S)-2-Acetolactate. (S)-2-Acetolactate + CO2 <=> 2 Pyruvate (R00226, EC 2.2.1.6). Catalysed by acetolactate synthase I/II/III large subunit: ilvB (EGCR1_06380), EGCR1_06860; acetolactate synthase I/III small subunit: EGCR1_06375.
2) (S)-2-Acetolactate <=> 3-Hydroxy-3-methyl-2-oxobutanoic acid (R05071, EC 1.1.1.86). Catalysed by ketol-acid reductoisomerase: EGCR1_06370.
3) 3-Hydroxy-3-methyl-2-oxobutanoic acid => (R)-2,3-Dihydroxy-3-methylbutanoate. (R)-2,3-Dihydroxy-3-methylbutanoate + NADP+ <=> 3-Hydroxy-3-methyl-2-oxobutanoic acid + NADPH + H+ (R04440, EC 1.1.1.86). Catalysed by ketol-acid reductoisomerase: EGCR1_06370.
- Alternative to steps 2-3: (S)-2-Acetolactate => (R)-2,3-Dihydroxy-3-methylbutanoate. (R)-2,3-Dihydroxy-3-methylbutanoate + NADP+ <=> (S)-2-Acetolactate + NADPH + H+ (R04439, EC 1.1.1.86). Catalysed by ketol-acid reductoisomerase: EGCR1_06370.
4) (R)-2,3-Dihydroxy-3-methylbutanoate => 3-Methyl-2-oxobutanoic acid. (R)-2,3-Dihydroxy-3-methylbutanoate <=> 3-Methyl-2-oxobutanoic acid + H2O (R04441, EC 4.2.1.9). Catalysed by dihydroxy-acid dehydratase: ilvD (EGCR1_06385), EGCR1_09895.
5) 3-Methyl-2-oxobutanoic acid <=> L-Valine. L-Valine + 2-Oxoglutarate <=> 3-Methyl-2-oxobutanoic acid + L-Glutamate (R01214, EC 2.6.1.42). Catalysed by branched-chain amino acid aminotransferase: EGCR1_05185.
6) New starting compound: 2-Oxobutanoate => (S)-2-Aceto-2-hydroxybutanoate. Pyruvate + 2-Oxobutanoate <=> (S)-2-Aceto-2-hydroxybutanoate + CO2 (R08648, EC 2.2.1.6). Catalysed by acetolactate synthase I/II/III large subunit: ilvB, EGCR1_06860; acetolactate synthase I/III small subunit: EGCR1_06375.
7) (S)-2-Aceto-2-hydroxybutanoate <=> (R)-3-Hydroxy-3-methyl-2-oxopentanoate (R05069, EC 1.1.1.86). Catalysed by ketol-acid reductoisomerase: EGCR1_06370.
8) (R)-3-Hydroxy-3-methyl-2-oxopentanoate => (R)-2,3-Dihydroxy-3-methylpentanoate. (R)-2,3-Dihydroxy-3-methylpentanoate + NADP+ <=> (R)-3-Hydroxy-3-methyl-2-oxopentanoate + NADPH + H+ (R05068, EC 1.1.1.86). Catalysed by ketol-acid reductoisomerase: EGCR1_06370.
9) (R)-2,3-Dihydroxy-3-methylpentanoate => (S)-3-Methyl-2-oxopentanoic acid. (R)-2,3-Dihydroxy-3-methylpentanoate <=> (S)-3-Methyl-2-oxopentanoic acid + H2O (R05070, EC 4.2.1.9). Catalysed by dihydroxy-acid dehydratase: ilvD, EGCR1_09895.
10) (S)-3-Methyl-2-oxopentanoic acid <=> L-Isoleucine. L-Isoleucine + 2-Oxoglutarate <=> (S)-3-Methyl-2-oxopentanoic acid + L-Glutamate (R02199, EC 2.6.1.42). Catalysed by branched-chain amino acid aminotransferase: EGCR1_05185.

Citrate cycle, first carbon oxidation, oxaloacetate => 2-oxoglutarate (module M00010, complete in this genome)
1) Oxaloacetate + Acetyl-CoA => Citrate. Citrate + CoA <=> Acetyl-CoA + H2O + Oxaloacetate (R00351, EC 2.3.3.1, 2.3.3.5). Catalysed by citrate synthase: EGCR1_06825.
2) Citrate => Isocitrate. Citrate <=> cis-Aconitate + H2O (R01325, EC 4.2.1.3). Catalysed by aconitate hydratase: acnA (EGCR1_06830). Then: Isocitrate <=> cis-Aconitate + H2O (R01900, EC 4.2.1.3). Catalysed by aconitate hydratase: acnA. Alternatively: Citrate <=> Isocitrate (R01324, EC 4.2.1.3). Catalysed by aconitate hydratase: acnA.
3) Isocitrate => 2-Oxoglutarate. Isocitrate + NADP+ <=> Oxalosuccinate + NADPH + H+ (R01899, EC 1.1.1.42). Catalysed by isocitrate dehydrogenase: EGCR1_06835. Then: Oxalosuccinate <=> 2-Oxoglutarate + CO2 (R00268, EC 1.1.1.42). Catalysed by isocitrate dehydrogenase: EGCR1_06835. Alternatively: Isocitrate + NADP+ <=> 2-Oxoglutarate + CO2 + NADPH + H+ (R00267, EC 1.1.1.42). Catalysed by isocitrate dehydrogenase: EGCR1_06835.

Ornithine biosynthesis, glutamate => ornithine (module M00028, complete in this genome)
1) L-Glutamate => N-Acetyl-L-glutamate. Acetyl-CoA + L-Glutamate <=> CoA + N-Acetyl-L-glutamate (R00259, EC 2.3.1.1). Catalysed by glutamate N-acetyltransferase / amino-acid N-acetyltransferase: EGCR1_05385.
2) N-Acetyl-L-glutamate => N-Acetyl-L-glutamate 5-phosphate. ATP + N-Acetyl-L-glutamate <=> ADP + N-Acetyl-L-glutamate 5-phosphate (R02649, EC 2.7.2.8). Catalysed by acetylglutamate kinase: argB (EGCR1_05390).
3) N-Acetyl-L-glutamate 5-phosphate => N-Acetyl-L-glutamate 5-semialdehyde. N-Acetyl-L-glutamate 5-semialdehyde + Orthophosphate + NADP+ <=> N-Acetyl-L-glutamate 5-phosphate + NADPH + H+ (R03443, EC 1.2.1.38). Catalysed by N-acetyl-gamma-glutamyl-phosphate reductase: EGCR1_05380.
4) N-Acetyl-L-glutamate 5-semialdehyde => N-Acetylornithine. N-Acetylornithine + 2-Oxoglutarate <=> N-Acetyl-L-glutamate 5-semialdehyde + L-Glutamate (R02283, EC 2.6.1.11). Catalysed by acetylornithine/N-succinyldiaminopimelate aminotransferase: EGCR1_05395.
5) N-Acetylornithine => L-Ornithine. N-Acetylornithine + L-Glutamate <=> L-Ornithine + N-Acetyl-L-glutamate (R02282, EC 2.3.1.35). Catalysed by glutamate N-acetyltransferase / amino-acid N-acetyltransferase: EGCR1_05385.

Leucine biosynthesis, 2-oxoisovalerate => 2-oxoisocaproate (module M00432, complete in this genome)
1) 3-Methyl-2-oxobutanoic acid + Acetyl-CoA => alpha-Isopropylmalate. alpha-Isopropylmalate + CoA <=> Acetyl-CoA + 3-Methyl-2-oxobutanoic acid + H2O (R01213, EC 2.3.3.13). Catalysed by 2-isopropylmalate synthase: EGCR1_09155.
2) alpha-Isopropylmalate => (2R,3S)-3-Isopropylmalate. alpha-Isopropylmalate <=> 2-Isopropylmaleate + H2O (R03968, EC 4.2.1.33). Catalysed by 3-isopropylmalate/(R)-2-methylmalate dehydratase large subunit: leuC (EGCR1_09165); 3-isopropylmalate/(R)-2-methylmalate dehydratase small subunit: leuD (EGCR1_09170). Then: (2R,3S)-3-Isopropylmalate <=> 2-Isopropylmaleate + H2O (R04001, EC 4.2.1.33). Catalysed by 3-isopropylmalate/(R)-2-methylmalate dehydratase large subunit: leuC; 3-isopropylmalate/(R)-2-methylmalate dehydratase small subunit: leuD.
3) (2R,3S)-3-Isopropylmalate => 4-Methyl-2-oxopentanoate. (2R,3S)-3-Isopropylmalate + NAD+ <=> (2S)-2-Isopropyl-3-oxosuccinate + NADH + H+ (R04426, EC 1.1.1.85). Catalysed by 3-isopropylmalate dehydrogenase: leuB (EGCR1_09160). Then: 4-Methyl-2-oxopentanoate + CO2 <=> (2S)-2-Isopropyl-3-oxosuccinate (R01652). Non-enzymatic.

Pyruvate oxidation, pyruvate => acetyl-CoA (module M00307, complete in this genome)
1) Pyruvate + Thiamin diphosphate => 2-(alpha-Hydroxyethyl)thiamine diphosphate. Pyruvate + Thiamin diphosphate <=> 2-(alpha-Hydroxyethyl)thiamine diphosphate + CO2 (R00014, EC 1.2.4.1, 2.2.1.6). Catalysed by pyruvate dehydrogenase E1 component subunit alpha: pdhA (EGCR1_05890); pyruvate dehydrogenase E1 component subunit beta: EGCR1_05885; acetolactate synthase I/II/III large subunit: ilvB, EGCR1_06860; acetolactate synthase I/III small subunit: EGCR1_06375.
2) 2-(alpha-Hydroxyethyl)thiamine diphosphate + Enzyme N6-(lipoyl)lysine <=> [Dihydrolipoyllysine-residue acetyltransferase] S-acetyldihydrolipoyllysine + Thiamin diphosphate (R03270, EC 1.2.4.1). Catalysed by pyruvate dehydrogenase E1 component subunit alpha: pdhA; pyruvate dehydrogenase E1 component subunit beta: EGCR1_05885.
3) [Dihydrolipoyllysine-residue acetyltransferase] S-acetyldihydrolipoyllysine => Acetyl-CoA + Enzyme N6-(dihydrolipoyl)lysine. Acetyl-CoA + Enzyme N6-(dihydrolipoyl)lysine <=> CoA + [Dihydrolipoyllysine-residue acetyltransferase] S-acetyldihydrolipoyllysine (R02569, EC 2.3.1.12). Catalysed by pyruvate dehydrogenase E2 component (dihydrolipoyllysine-residue acetyltransferase): EGCR1_05880, EGCR1_12995, EGCR1_17685.
- Alternative to steps 1-3: Pyruvate => Acetyl-CoA. Pyruvate + CoA + NAD+ <=> Acetyl-CoA + CO2 + NADH + H+ (R00209, EC 1.2.1.104). Catalysed by pyruvate dehydrogenase E1 component subunit alpha: pdhA; pyruvate dehydrogenase E1 component subunit beta: EGCR1_05885; dihydrolipoyl dehydrogenase: lpdA (EGCR1_05875), lpdA (EGCR1_13000), lpdA (EGCR1_17670); pyruvate dehydrogenase E2 component (dihydrolipoyllysine-residue acetyltransferase): EGCR1_05880, EGCR1_12995, EGCR1_17685. Alternatively: 2 Reduced ferredoxin + Acetyl-CoA + CO2 + 2 H+ <=> 2 Oxidized ferredoxin + Pyruvate + CoA (R01196, EC 1.2.7.1). Catalysed by pyruvate-ferredoxin/flavodoxin oxidoreductase: nifJ (EGCR1_05735), nifJ (EGCR1_06285). Alternatively: Pyruvate + CoA + Oxidized flavodoxin <=> Acetyl-CoA + CO2 + Reduced flavodoxin (R10866, EC 1.2.8.1). Catalysed by pyruvate-ferredoxin/flavodoxin oxidoreductase: nifJ.
4) Enzyme N6-(dihydrolipoyl)lysine => Enzyme N6-(lipoyl)lysine. Enzyme N6-(dihydrolipoyl)lysine + NAD+ <=> Enzyme N6-(lipoyl)lysine + NADH + H+ (R07618, EC 1.8.1.4). Catalysed by dihydrolipoyl dehydrogenase: lpdA.

Isoleucine biosynthesis, pyruvate => 2-oxobutanoate (module M00535, partly present)
1) Pyruvate => (R)-2-Methylmalate. Reaction R07399. No gene is listed for this step.
2) (R)-2-Methylmalate => 2-Methylmaleate. (R)-2-Methylmalate <=> 2-Methylmaleate + H2O (R03896, EC 4.2.1.35). Catalysed by 3-isopropylmalate/(R)-2-methylmalate dehydratase large subunit: leuC; 3-isopropylmalate/(R)-2-methylmalate dehydratase small subunit: leuD.
3) 2-Methylmaleate => D-erythro-3-Methylmalate. 2-Methylmaleate + H2O <=> D-erythro-3-Methylmalate (R03898, EC 4.2.1.35). Catalysed by 3-isopropylmalate/(R)-2-methylmalate dehydratase large subunit: leuC; 3-isopropylmalate/(R)-2-methylmalate dehydratase small subunit: leuD.
4) D-erythro-3-Methylmalate => 2-Oxobutanoate. 2-Oxobutanoate + CO2 + NADH + H+ <=> D-erythro-3-Methylmalate + NAD+ (R00994, EC 1.1.1.85). Catalysed by 3-isopropylmalate dehydrogenase: leuB.

Further reactions
- L-Aspartate => 4-Phospho-L-aspartate. ATP + L-Aspartate <=> ADP + 4-Phospho-L-aspartate (R00480, EC 2.7.2.4). Catalysed by aspartate kinase: EGCR1_01395.
- 4-Phospho-L-aspartate => L-Aspartate 4-semialdehyde. L-Aspartate 4-semialdehyde + Orthophosphate + NADP+ <=> 4-Phospho-L-aspartate + NADPH + H+ (R02291, EC 1.2.1.11). Catalysed by aspartate-semialdehyde dehydrogenase: EGCR1_01070.
- 2-Oxoglutarate => Succinyl-CoA. 2-Oxoglutarate + CoA + NAD+ <=> Succinyl-CoA + CO2 + NADH + H+ (R08549, EC 1.2.1.105). Catalysed by dihydrolipoyl dehydrogenase: lpdA.
- 2-Oxoadipate => Glutaryl-CoA. 2-Oxoadipate + CoA + NAD+ <=> Glutaryl-CoA + CO2 + NADH + H+ (R01933, EC 1.2.1.-). Catalysed by dihydrolipoyl dehydrogenase: lpdA.
- (S)-2-Acetolactate => (R)-Acetoin. (S)-2-Acetolactate <=> (R)-Acetoin + CO2 (R02948, EC 4.1.1.5). Catalysed by acetolactate decarboxylase: budA (EGCR1_06855).
- 3-Methyl-2-oxobutanoic acid => 2-Methylpropanoyl-CoA. 3-Methyl-2-oxobutanoic acid + CoA + NAD+ <=> 2-Methylpropanoyl-CoA + CO2 + NADH + H+ (R01210, EC 1.2.1.25). Catalysed by dihydrolipoyl dehydrogenase: lpdA.
- 2-Oxobutanoate <=> (S)-2-Aminobutanoate. (S)-2-Aminobutanoate + 2-Oxoglutarate <=> 2-Oxobutanoate + L-Glutamate (R10991, EC 2.6.1.42). Catalysed by branched-chain amino acid aminotransferase: EGCR1_05185.
- (S)-3-Methyl-2-oxopentanoic acid => (S)-2-Methylbutanoyl-CoA. (S)-3-Methyl-2-oxopentanoic acid + CoA + NAD+ <=> (S)-2-Methylbutanoyl-CoA + CO2 + NADH + H+ (R03171, EC 1.2.1.25). Catalysed by dihydrolipoyl dehydrogenase: lpdA.
- alpha-Isopropylmalate => (2R,3S)-3-Isopropylmalate. (2R,3S)-3-Isopropylmalate <=> alpha-Isopropylmalate (R10170, EC 4.2.1.33). Catalysed by 3-isopropylmalate/(R)-2-methylmalate dehydratase large subunit: leuC; 3-isopropylmalate/(R)-2-methylmalate dehydratase small subunit: leuD.
- (2R,3S)-3-Isopropylmalate => 4-Methyl-2-oxopentanoate. (2R,3S)-3-Isopropylmalate + NAD+ <=> 4-Methyl-2-oxopentanoate + CO2 + NADH + H+ (R10052, EC 1.1.1.85). Catalysed by 3-isopropylmalate dehydrogenase: leuB.
- 4-Methyl-2-oxopentanoate <=> L-Leucine. L-Leucine + 2-Oxoglutarate <=> 4-Methyl-2-oxopentanoate + L-Glutamate (R01090, EC 2.6.1.42). Catalysed by branched-chain amino acid aminotransferase: EGCR1_05185.
- 4-Methyl-2-oxopentanoate => 3-Methylbutanoyl-CoA. 4-Methyl-2-oxopentanoate + CoA + NAD+ <=> 3-Methylbutanoyl-CoA + CO2 + NADH + H+ (R01651, EC 1.2.1.25). Catalysed by dihydrolipoyl dehydrogenase: lpdA.
- 2-(2'-Methylthio)ethylmalic acid <=> 3-(2'-Methylthio)ethylmalic acid (R08620, EC 4.2.1.170). Catalysed by 3-isopropylmalate/(R)-2-methylmalate dehydratase large subunit: leuC.
- Links 2-Oxo-5-methylthiopentanoic acid and Homomethionine. 2-Oxo-5-methylthiopentanoic acid + L-Amino acid <=> Homomethionine + 2-Oxo acid (R08622, EC 2.6.1.-). Catalysed by branched-chain amino acid aminotransferase: EGCR1_05185.
- 2-(3'-Methylthio)propylmalic acid <=> 3-(3'-Methylthio)propylmalic acid (R08624, EC 4.2.1.170). Catalysed by 3-isopropylmalate/(R)-2-methylmalate dehydratase large subunit: leuC.
- Links 2-Oxo-6-methylthiohexanoic acid and Dihomomethionine. 2-Oxo-6-methylthiohexanoic acid + L-Amino acid <=> Dihomomethionine + 2-Oxo acid (R08626, EC 2.6.1.-). Catalysed by branched-chain amino acid aminotransferase: EGCR1_05185.
- 2-(4'-Methylthio)butylmalic acid <=> 3-(4'-Methylthio)butylmalic acid (R08628, EC 4.2.1.170). Catalysed by 3-isopropylmalate/(R)-2-methylmalate dehydratase large subunit: leuC.
- 2-(5'-Methylthio)pentylmalic acid <=> 3-(5'-Methylthio)pentylmalic acid (R08634, EC 4.2.1.170). Catalysed by 3-isopropylmalate/(R)-2-methylmalate dehydratase large subunit: leuC.
- 2-(6'-Methylthio)hexylmalic acid <=> 3-(6'-Methylthio)hexylmalic acid (R08641, EC 4.2.1.170). Catalysed by 3-isopropylmalate/(R)-2-methylmalate dehydratase large subunit: leuC.
- 2-(7'-Methylthio)heptylmalic acid <=> 3-(7'-Methylthio)heptylmalic acid (R08645, EC 4.2.1.170). Catalysed by 3-isopropylmalate/(R)-2-methylmalate dehydratase large subunit: leuC.

Modules complete in this genome
- Valine/isoleucine biosynthesis, pyruvate => valine / 2-oxobutanoate => isoleucine (M00019)
- Ornithine biosynthesis, glutamate => ornithine (M00028)
- Citrate cycle, first carbon oxidation, oxaloacetate => 2-oxoglutarate (M00010)
- Leucine biosynthesis, 2-oxoisovalerate => 2-oxoisocaproate (M00432)
- Pyruvate oxidation, pyruvate => acetyl-CoA (M00307)
